Entner-Doudoroff pathway II (non-phosphorylative) in Lachnobacterium bovis NK4B19
Subsystem of Lachnobacterium_bovis_NK4B19_[LacbovNK4B19_FD]-draft (thh32/MiMiC2), a genome-scale metabolic model of Lachnobacterium bovis NK4B19. It holds 10 reactions and 2 genes.

1. 2-phospho-D-glycerate hydro-lyase (phosphoenolpyruvate-forming), EC 4.2.1.11
   2-Phospho-D-glycerate ⇌ H2O + Phosphoenolpyruvate  (cytosol)
   Genes: scaffold00001_145650_146897

2. ATP:pyruvate 2-O-phosphotransferase, EC 2.7.1.40
   H+ + ADP + Phosphoenolpyruvate → Pyruvate + ATP  (cytosol)
   Genes: scaffold00064_3470_4882

3. GTP:pyruvate 2-O-phosphotransferase, EC 2.7.1.40
   H+ + Phosphoenolpyruvate + GDP → Pyruvate + GTP  (cytosol)
   Genes: scaffold00064_3470_4882

4. CTP:pyruvate 2-O-phosphotransferase, EC 2.7.1.40
   H+ + Phosphoenolpyruvate + CDP → Pyruvate + CTP  (cytosol)
   Genes: scaffold00064_3470_4882

5. UTP:pyruvate 2-O-phosphotransferase, EC 2.7.1.40
   H+ + Phosphoenolpyruvate + UDP → Pyruvate + UTP  (cytosol)
   Genes: scaffold00064_3470_4882

6. ITP:pyruvate 2-O-phosphotransferase, EC 2.7.1.40
   H+ + Phosphoenolpyruvate + IDP → Pyruvate + ITP  (cytosol)
   Genes: scaffold00064_3470_4882

7. dATP:pyruvate 2-O-phosphotransferase, EC 2.7.1.40
   H+ + Phosphoenolpyruvate + dADP → Pyruvate + dATP  (cytosol)
   Genes: scaffold00064_3470_4882

8. dGTP:pyruvate 2-O-phosphotransferase, EC 2.7.1.40
   H+ + Phosphoenolpyruvate + dGDP → Pyruvate + dGTP  (cytosol)
   Genes: scaffold00064_3470_4882

9. NTP:pyruvate O2-phosphotransferase, EC 2.7.1.40
   H+ + Phosphoenolpyruvate + NDP → Pyruvate + NTP  (cytosol)
   Genes: scaffold00064_3470_4882

10. 3-Phospho-D-erythronate hydro-lyase, EC 4.2.1.11
   3-Phospho-D-erythronate ⇌ H2O + Phosphoenol-4-deoxy-3-tetrulosonate  (cytosol)
   Genes: scaffold00001_145650_146897